AGORA2 Acinetobacter baumannii ABNIH4: Citric acid cycle
Organism: Acinetobacter baumannii ABNIH4
19 reactions and 22 genes.

reaction | equation | compartment | EC | gene rule | PMID
succinate dehyrdogenase | FADH2 + Ubiquinone-8 <=> FAD + Ubiquinol-8 | cytosol | 1.3.99.1 | (ABNIH4_RS37240 and ABNIH4_RS37245) or ABNIH4_RS37230 or ABNIH4_RS37235 | -
3-Carboxy-1-hydroxypropyl-ThPP:lipoamide | 3-Carboxy-1-hydroxypropyl-ThPP + lipoamide <=> S-Succinyldihydrolipoamide + Thiamine diphosphate | cytosol | 1.2.4.2 | 992405.3.3239_11.peg or 992405.3.3240_12.peg or 992405.3.3241_13.peg | -
2-oxoglutarate dehydrogenase | 2-Oxoglutarate + H+ + Thiamine diphosphate => 3-Carboxy-1-hydroxypropyl-ThPP + CO2 | cytosol | 1.2.4.2 | 992405.3.3239_11.peg or 992405.3.3240_12.peg or 992405.3.3241_13.peg | -
aconitase (half-reaction A, Citrate hydro-lyase) | Citrate <=> cis-Aconitate + H2O | cytosol | 4.2.1.3 | ABNIH4_RS24150 or (ABNIH4_RS28445 and ABNIH4_RS24150) | -
aconitase (half-reaction B, Isocitrate hydro-lyase) | cis-Aconitate + H2O <=> Isocitrate | cytosol | 4.2.1.3 | ABNIH4_RS24150 or (ABNIH4_RS24150 and ABNIH4_RS28445) | -
Isocitrate Dehydrogenase (NADP) | Isocitrate + NADP+ => 2-Oxoglutarate + CO2 + NADPH | cytosol | 1.1.1.42 | 992405.3.1026_10.peg or 992405.3.1026_10.peg or 992405.3.1028_7.peg | -
Isocitrate lyase | Isocitrate => glyoxylate + Succinate | cytosol | 4.1.3.1 | 992405.3.2348_41.peg | -
succinate dehydrogenase | FAD + Succinate => FADH2 + Fumarate | cytosol | - | - | -
fumarate reductase | Fumarate + Ubiquinol-8 => Ubiquinone-8 + Succinate | cytosol | 1.3.99.1 | - | -
succinate dehydrogenase (irreversible) | Ubiquinone-8 + Succinate => Fumarate + Ubiquinol-8 | cytosol | 1.3.5.2 | 992405.3.3235_29.peg or 992405.3.3236_33.peg | -
Fumarase | Fumarate + H2O <=> L-malate | cytosol | 4.2.1.2 | 992405.3.1327_34.peg or 992405.3.1817_36.peg | -
(S)-Malate:FAD oxidoreductase, irreversible | FAD + L-malate => FADH2 + Oxaloacetate | cytosol | - | ABNIH4_RS21885 | -
citrate synthase | Acetyl-CoA + H2O + Oxaloacetate => Citrate + CoA + H+ | cytosol | 2.3.3.1, 2.3.3.16, 2.3.3.3 | - | -
Oxaloacetate synthase, reversible | Citrate + CoA + H+ <=> Acetyl-CoA + H2O + Oxaloacetate | cytosol | 2.3.3.1, 2.3.3.3, 4.1.3.7 | 992405.3.3234.peg | -
Malate Dehydrogenase | L-malate + NAD+ <=> H+ + NADH + Oxaloacetate | cytosol | 1.1.1.299, 1.1.1.37 | 992405.3.3561_38.peg | -
malic enzyme (NAD) | L-malate + NAD+ => CO2 + NADH + Pyruvate | cytosol | 1.1.1.38 | ABNIH4_RS36285 | -
succinate dehydrogenase (irreversible) (menaquinone8) | Menaquinone 8 + Succinate => Fumarate + Menaquinol 8 | cytosol | - | 992405.3.3235_29.peg or 992405.3.3236_33.peg | -
succinyl-CoA synthetase (ADP-forming) | ATP + CoA + Succinate <=> ADP + phosphate + Succinyl-CoA | cytosol | 6.2.1.5 | 992405.3.3242_21.peg or 992405.3.3243_20.peg | -
succinyl-CoA:enzyme N6-(dihydrolipoyl)lysine S-succinyltransferase, irreversible | dihydrolipoamide + Succinyl-CoA => S-Succinyldihydrolipoamide + CoA | cytosol | - | 992405.3.3239_11.peg or 992405.3.3240_12.peg or 992405.3.3241_13.peg | -

Genes: 992405.3.3239_11.peg, 992405.3.3240_12.peg, 992405.3.3241_13.peg, ABNIH4_RS24150, ABNIH4_RS28445, 992405.3.1327_34.peg, 992405.3.1817_36.peg, 992405.3.1026_10.peg, 992405.3.1028_7.peg, 992405.3.2348_41.peg, ABNIH4_RS21885, 992405.3.3561_38.peg, ABNIH4_RS36285, 992405.3.3234.peg, ABNIH4_RS37240, ABNIH4_RS37245, ABNIH4_RS37230, ABNIH4_RS37235, 992405.3.3235_29.peg, 992405.3.3236_33.peg, 992405.3.3242_21.peg, 992405.3.3243_20.peg